One subsystem of 1732.0 (lanl/friendlyNets), a genome-scale metabolic model of Eubacterium oxidoreducens: 7 reactions and 4 genes.
The model file names no subsystems; reactions are grouped by the subsystem or pathway that their identifiers have in BiGG, VMH, KEGG or MetaCyc, so a group may be only a fragment of its pathway.

1. UDP-N-acetylmuramoyl-L-alanyl-D-glutamyl-L-lysine:alanyl-D-alanine, EC 6.3.2.10
   Ala-Ala + UDP-N-acetylmuramoyl-L-alanyl-gamma-D-glutamyl-L-lysine + ATP → ADP + Phosphate + H+ + UDPMurAc(oyl-L-Ala-D-gamma-Glu-L-Lys-D-Ala-D-Ala)  (cytosol)
   Genes: SDB33437.1

2. UDPMurAc(oyl-L-Ala-D-gamma-Glu-L-Lys-D-Ala-D-Ala):undecaprenyl-phosphate phospho-N-acetylmuramoyl-pentapeptide-transferase, EC 2.7.8.13
   Undecaprenylphosphate + UDPMurAc(oyl-L-Ala-D-gamma-Glu-L-Lys-D-Ala-D-Ala) ⇌ MurAc(oyl-L-Ala-D-gamma-Glu-L-Lys-D-Ala-D-Ala)-diphospho- undecaprenol + UMP  (cytosol)
   Genes: SDB07231.1

3. UDP-N-acetylmuramoyl-L-alanyl-gamma-D-glutamyl-meso-2,6-diaminopimeloyl-D-alanyl-D-alanine:undecaprenyl-phosphate phospho-N-acetylmuramoyl-pentapeptide-transferase, EC 2.7.8.13
   UDP-N-acetylmuramoyl-L-alanyl-D-glutamyl-6-carboxy-L-lysyl-D-alanyl- D-alanine + Undecaprenylphosphate ⇌ UMP + Undecaprenyl-diphospho-N-acetylmuramoyl-L-alanyl-D-glutamyl-meso-2-6-diaminopimeloyl-D-alanyl-D-alanine  (cytosol)
   Genes: SDB07231.1

4. UDP-N-acetyl-D-glucosamine:undecaprenyl-diphospho-N-acetylmuramoyl-L-alanyl-gamma-D-glutamyl-meso-2,6-diaminopimeloyl-D-alanyl-D-alanine 4-beta-N-acetylglucosaminlytransferase, EC 2.4.1.227
   UDP-N-acetylglucosamine + Undecaprenyl-diphospho-N-acetylmuramoyl-L-alanyl-D-glutamyl-meso-2-6-diaminopimeloyl-D-alanyl-D-alanine ⇌ UDP + Undecaprenyl-diphospho-N-acetylmuramoyl--N-acetylglucosamine-L-ala-D-glu-meso-2-6-diaminopimeloyl-D-ala-D-ala  (cytosol)
   Genes: SDB01798.1

5. UDP-N-acetyl-D-glucosamine:N-acetyl-alpha-D-muramyl(oyl-L-Ala-gamma-D-Glu-L-Lys-D-Ala-D-Ala)-diphosphoundecaprenol 4-beta-N-acetylglucosaminlytransferase, EC 2.4.1.227
   UDP-N-acetylglucosamine + MurAc(oyl-L-Ala-D-gamma-Glu-L-Lys-D-Ala-D-Ala)-diphospho- undecaprenol ⇌ UDP + Undecaprenyl-diphospho-N-acetylmuramoyl-(N-acetylglucosamine)-L-alanyl-gamma-D-glutamyl-L-lysyl-D-alanyl-D-alanine  (cytosol)
   Genes: SDB01798.1

6. Undecaprenyl-diphospho-N-acetylmuramoyl-(N-acetylglucosamine)-L-alanyl-gamma-D-glutamyl-L-lysyl-D-alanyl-D-alanine:ammonia ligase (ADP-forming), EC 6.3.5.-
   Undecaprenyl-diphospho-N-acetylmuramoyl-(N-acetylglucosamine)-L-alanyl-gamma-D-glutamyl-L-lysyl-D-alanyl-D-alanine + ATP + NH3 → Undecaprenyl-diphospho-N-acetylmuramoyl-(N-acetylglucosamine)-L-alanyl-D-isoglutaminyl-L-lysyl-D-alanyl-D-alanine + ADP + Phosphate + H+  (cytosol)
   Genes: SDB05956.1

7. Undecaprenyl-diphosphate phosphohydrolase, EC 3.6.1.27
   H2O + Bactoprenyl diphosphate → Phosphate + 2 H+ + Undecaprenylphosphate  (cytosol)

Genes: SDB01798.1, SDB07231.1, SDB05956.1, SDB33437.1

Subsystem: Peptidoglycan biosynthesis